One subsystem of Model Exported from COBRA Toolbox (emilpaulitz/PCM), a genome-scale metabolic model of an organism or community that the file does not name: 44 reactions and 23 genes.

- H2O, water + 2 Adenosine 5-triphosphate + Glutamine + Bicarbonate + 3.20553 prot_G00340 + 1.25706 prot_G00783 -> 2 Adenosine 5-diphosphate + Orthophosphate + Glutamate + 2 H+, proton + Carbamoyl phosphate in the chloroplast. CBP synthase (EC 6.3.5.5), encoded by ATIshikawa_1G36730 and ATIshikawa_3G36680.
- Adenosine 5-diphosphate + N-Acetyl-L-glutamate 5-phosphate + 0.0449437 prot_G00689 -> Adenosine 5-triphosphate + H+, proton + N-Acetyl-L-glutamate in the chloroplast. ATP:N-acetyl-L-glutamate 5-phosphotransferase (reversible) (EC 2.7.2.8), encoded by ATIshikawa_3G52620.
- H2O, water + 2 Adenosine 5-triphosphate + CO2, carbon dioxide + Ammonia + 6.30003 prot_Q42601 -> 2 Adenosine 5-diphosphate + Orthophosphate + 3 H+, proton + Carbamoyl phosphate in the chloroplast. carbon-dioxide:ammonia ligase (ADP-forming,carbamate-phosphorylating) (EC 6.3.4.16), encoded by At1g29900. Imported from aragem model, gpr from Uniprot
- NADH + alpha-Ketoglutarate, 2-Oxoglutarate + H+, proton + Ammonia + 0.168154 prot_Q9LV03 -> H2O, water + Glutamate + NAD+ in the chloroplast. L-glutamate:NAD+ oxidoreductase (deaminating) (reversible) (EC 1.4.1.14, 1.4.1.2, 1.4.1.3), encoded by At5g53460. Imported from aragem model, gpr from Uniprot
- H2O, water + Glutamate + NAD+ + 0.414779 prot_Q9LV03 -> NADH + alpha-Ketoglutarate, 2-Oxoglutarate + H+, proton + Ammonia in the chloroplast. L-glutamate:NAD+ oxidoreductase (deaminating) (EC 1.4.1.14, 1.4.1.2, 1.4.1.3), encoded by At5g53460. Imported from aragem model, gpr from Uniprot
- NADPH + alpha-Ketoglutarate, 2-Oxoglutarate + H+, proton + Ammonia + 0.44695 prot_standard -> H2O, water + NADP+ + Glutamate in the chloroplast. L-glutamate:NADP+ oxidoreductase (deaminating) (reversible) (EC 1.4.1.13, 1.4.1.3, 1.4.1.4), no gene assigned. Imported from aragem model, gpr from Uniprot
- H2O, water + NADP+ + Glutamate + 0.44695 prot_standard -> NADPH + alpha-Ketoglutarate, 2-Oxoglutarate + H+, proton + Ammonia in the chloroplast. L-glutamate:NADP+ oxidoreductase (deaminating) (EC 1.4.1.13, 1.4.1.3, 1.4.1.4), no gene assigned. Imported from aragem model, gpr from Uniprot
- alpha-Ketoglutarate, 2-Oxoglutarate + Aspartate + 0.0205236 prot_G00450 -> Glutamate + Oxaloacetate in the chloroplast. L-Aspartate:2-oxoglutarate aminotransferase (EC 2.6.1.1), encoded by ATIshikawa_2G22170.
- [FA0705] CoA 2:0 [Acetyl coenzyme A] + Glutamate + H+, proton + 23.9241 prot_Q84JF4 -> N-Acetyl-L-glutamate + CoA in the chloroplast. acetyl-CoA:L-glutamate N-acetyltransferase (EC 2.3.1.1), encoded by At2g22910.
- N-Acetyl-L-glutamate + CoA + 23.9241 prot_Q84JF4 -> [FA0705] CoA 2:0 [Acetyl coenzyme A] + Glutamate + H+, proton in the chloroplast. acetyl-CoA:L-glutamate N-acetyltransferase (reversible) (EC 2.3.1.1), encoded by At2g22910.
- [FA0705] CoA 2:0 [Acetyl coenzyme A] + Glutamate + H+, proton + 17.3483 prot_Q9ZUR7 -> N-Acetyl-L-glutamate + CoA in the chloroplast. acetyl-CoA:L-glutamate N-acetyltransferase (EC 2.3.1.1), encoded by At2g37500.
- N-Acetyl-L-glutamate + CoA + 17.3483 prot_Q9ZUR7 -> [FA0705] CoA 2:0 [Acetyl coenzyme A] + Glutamate + H+, proton in the chloroplast. acetyl-CoA:L-glutamate N-acetyltransferase (reversible) (EC 2.3.1.1), encoded by At2g37500.
- [FA0705] CoA 2:0 [Acetyl coenzyme A] + Glutamate + H+, proton + 24.0011 prot_B5X4Z4 -> N-Acetyl-L-glutamate + CoA in the chloroplast. acetyl-CoA:L-glutamate N-acetyltransferase (EC 2.3.1.1), encoded by At4g37670.
- N-Acetyl-L-glutamate + CoA + 24.0011 prot_B5X4Z4 -> [FA0705] CoA 2:0 [Acetyl coenzyme A] + Glutamate + H+, proton in the chloroplast. acetyl-CoA:L-glutamate N-acetyltransferase (reversible) (EC 2.3.1.1), encoded by At4g37670.
- Glutamate + Oxaloacetate + 0.0205236 prot_G00450 -> alpha-Ketoglutarate, 2-Oxoglutarate + Aspartate in the chloroplast. L-Aspartate:2-oxoglutarate aminotransferase (reversible) (EC 2.6.1.1), encoded by ATIshikawa_2G22170.
- alpha-Ketoglutarate, 2-Oxoglutarate + Aspartate + 0.0206122 prot_G00972 -> Glutamate + Oxaloacetate in the chloroplast. L-Aspartate:2-oxoglutarate aminotransferase (EC 2.6.1.1), encoded by ATIshikawa_4G39510.
- Glutamate + Oxaloacetate + 0.0206122 prot_G00972 -> alpha-Ketoglutarate, 2-Oxoglutarate + Aspartate in the chloroplast. L-Aspartate:2-oxoglutarate aminotransferase (reversible) (EC 2.6.1.1), encoded by ATIshikawa_4G39510.
- alpha-Ketoglutarate, 2-Oxoglutarate + L-Ornithine + H+, proton + 0.44695 prot_standard -> Glutamate + L-glutamic in the chloroplast. L-ornithine:2-oxo-acid aminotransferase (EC 2.6.1.13), no gene assigned. Evidence and GPR from Uniprot or BRENDA
- Glutamate + L-glutamic + 0.44695 prot_standard -> alpha-Ketoglutarate, 2-Oxoglutarate + L-Ornithine + H+, proton in the chloroplast. L-ornithine:2-oxo-acid aminotransferase (reversible) (EC 2.6.1.13), no gene assigned. Evidence and GPR from Uniprot or BRENDA
- alpha-Ketoglutarate, 2-Oxoglutarate + H+, proton + N-Acetylornithine + 7.26935 prot_G00105 -> Glutamate + N-Acetyl-L-glutamate 5-semialdehyde in the chloroplast. N2-Acetyl-L-ornithine:2-oxoglutarate aminotransferase (EC 2.6.1.11), encoded by ATIshikawa_1G72510.
- Glutamate + H+, proton + N-Acetylornithine + 0.225797 prot_G00477 -> L-Ornithine + N-Acetyl-L-glutamate in the chloroplast. N2-Acetyl-L-ornithine:L-glutamate N-acetyltransferase (EC 2.3.1.35), encoded by ATIshikawa_2G36690.
- L-Ornithine + Urea + 0.00931979 prot_Q9ZPF5 -> H2O, water + L-Arginine in the chloroplast. L-arginine amidinohydrolase (reversible) (EC 3.5.3.1), encoded by At4g08870. Imported from aragem model, gpr from Uniprot
- H2O, water + Glutamine + 2.95947 prot_G00557 -> Glutamate + Ammonia in the chloroplast. L-glutamine amidohydrolase (EC 1.4.7.1, 2.6.1.85, 6.3.4.2, 6.3.5.5), encoded by ATIshikawa_2G28230.
- Glutamate + N-Acetyl-L-glutamate 5-semialdehyde + 7.26935 prot_G00105 -> alpha-Ketoglutarate, 2-Oxoglutarate + H+, proton + N-Acetylornithine in the chloroplast. N2-Acetyl-L-ornithine:2-oxoglutarate aminotransferase (reversible) (EC 2.6.1.11), encoded by ATIshikawa_1G72510.
- L-Arginine + 2 H+, proton + Fumarate + 0.00456598 prot_G01221 -> N-(L-Arginino)succinate in the chloroplast. 2-(Nomega-L-arginino)succinate arginine-lyase (fumarate-forming) (reversible) (EC 4.3.2.1), encoded by ATIshikawa_5G19110.
- N-(L-Arginino)succinate + 0.00456598 prot_G01221 -> L-Arginine + 2 H+, proton + Fumarate in the chloroplast. 2-(Nomega-L-arginino)succinate arginine-lyase (fumarate-forming) (EC 4.3.2.1), encoded by ATIshikawa_5G19110.
- H2O, water + L-Arginine + 0.00931979 prot_Q9ZPF5 -> L-Ornithine + Urea in the chloroplast. L-arginine amidinohydrolase (EC 3.5.3.1), encoded by At4g08870. Imported from aragem model, gpr from Uniprot
- L-Ornithine + Carbamoyl phosphate + 0.0126741 prot_G00318 -> Orthophosphate + L-Citrulline in the chloroplast. Carbamoyl-phosphate:L-ornithine carbamoyltransferase (EC 2.1.3.3), encoded by ATIshikawa_1G67580.
- Orthophosphate + L-Citrulline + 0.105617 prot_G00318 -> L-Ornithine + Carbamoyl phosphate in the chloroplast. Carbamoyl-phosphate:L-ornithine carbamoyltransferase (reversible) (EC 2.1.3.3), encoded by ATIshikawa_1G67580.
- Adenosine 5-triphosphate + Aspartate + L-Citrulline + 0.722911 prot_G00932 -> Adenosine 5-monophosphate + Diphosphate, Pyrophosphate + N-(L-Arginino)succinate in the chloroplast. L-Citrulline:L-aspartate ligase (AMP-forming) (EC 6.3.4.5), encoded by ATIshikawa_4G32320.
- L-Arginine + 1.92361 prot_Q9SI64 -> Agmatine + CO2, carbon dioxide in the chloroplast. L-arginine carboxy-lyase (agmatine-forming) (EC 4.1.1.19), encoded by At2g16500. Imported from aragem model, gpr from Uniprot
- H2O, water + Agmatine + 3.51667 prot_Q9ZPF5 -> Urea + Putrescine in the chloroplast. agmatine amidinohydrolase (EC 3.5.3.11), encoded by At4g08870. Imported from aragem model, gpr from Uniprot
- L-Arginine + 1.94997 prot_O23141 -> Agmatine + CO2, carbon dioxide in the chloroplast. L-arginine carboxy-lyase (agmatine-forming) (EC 4.1.1.19), encoded by At4g34710. Imported from aragem model, gpr from Uniprot
- NADPH + 2 H+, proton + (S)-1-pyrroline-5-carboxylate + 0.44695 prot_standard -> NADP+ + L-Proline in the chloroplast. L-proline:NADP+ 5-oxidoreductase (reversible) (EC 1.5.1.2), no gene assigned.
- NADP+ + L-Proline + 0.44695 prot_standard -> NADPH + 2 H+, proton + (S)-1-pyrroline-5-carboxylate in the chloroplast. L-proline:NADP+ 5-oxidoreductase (EC 1.5.1.2), no gene assigned.
- Adenosine 5-triphosphate + H+, proton + N-Acetyl-L-glutamate + 0.0449437 prot_G00689 -> Adenosine 5-diphosphate + N-Acetyl-L-glutamate 5-phosphate in the chloroplast. ATP:N-acetyl-L-glutamate 5-phosphotransferase (EC 2.7.2.8), encoded by ATIshikawa_3G52620.
- NADPH + N-Acetyl-L-glutamate 5-phosphate + 6.93227 prot_G00499 -> NADP+ + Orthophosphate + H+, proton + N-Acetyl-L-glutamate 5-semialdehyde in the chloroplast. N-acetyl-L-glutamate-5-semialdehyde:NADP+ 5-oxidoreductase (phosphrylating) (reversible) (EC 1.2.1.38), encoded by ATIshikawa_2G20030.
- H2O, water + H+, proton + (S)-1-pyrroline-5-carboxylate -> L-glutamic in the chloroplast. (spontaneous) (reversible), no gene assigned.
- L-glutamic -> H2O, water + H+, proton + (S)-1-pyrroline-5-carboxylate in the chloroplast. (spontaneous), no gene assigned.
- H2O, water + Glutamine + 5.08203 prot_G00573 -> Glutamate + Ammonia in the chloroplast. L-glutamine amidohydrolase (EC 1.4.7.1, 2.6.1.85, 6.3.4.2, 6.3.5.5), encoded by ATIshikawa_2G40420.
- H2O, water + Glutamine + 5.05549 prot_G01245 -> Glutamate + Ammonia in the chloroplast. L-glutamine amidohydrolase (EC 1.4.7.1, 2.6.1.85, 6.3.4.2, 6.3.5.5), encoded by ATIshikawa_5G12980.
- H2O, water + Glutamine + 6.92771 prot_G01292 -> Glutamate + Ammonia in the chloroplast. L-glutamine amidohydrolase (EC 1.4.7.1, 2.6.1.85, 6.3.4.2, 6.3.5.5), encoded by ATIshikawa_5G52100.
- H2O, water + N-Acetylornithine + 0.44695 prot_standard -> Acetate + L-Ornithine + H+, proton in the chloroplast. N2-acetyl-L-ornithine amidohydrolase (EC 3.5.1.14, 3.5.1.16), no gene assigned. Evidence and GPR from Uniprot or BRENDA
- NADP+ + Orthophosphate + H+, proton + N-Acetyl-L-glutamate 5-semialdehyde + 6.93227 prot_G00499 -> NADPH + N-Acetyl-L-glutamate 5-phosphate in the chloroplast. N-acetyl-L-glutamate-5-semialdehyde:NADP+ 5-oxidoreductase (phosphrylating) (EC 1.2.1.38), encoded by ATIshikawa_2G20030.

Genes: ATIshikawa_1G36730, ATIshikawa_3G36680, At1g29900, At5g53460, ATIshikawa_2G28230, ATIshikawa_2G40420, ATIshikawa_5G12980, ATIshikawa_5G52100, At2g22910, At2g37500, At4g37670, ATIshikawa_2G22170, ATIshikawa_4G39510, At4g08870, At2g16500, At4g34710, ATIshikawa_5G19110, ATIshikawa_1G67580, ATIshikawa_4G32320, ATIshikawa_2G36690, ATIshikawa_1G72510, ATIshikawa_3G52620, ATIshikawa_2G20030

Subsystem: Arginine and proline metabolism